GCF_009876345.1 (pascalaldo/bigg_models_data): Nucleotides
Organism: an organism or community that the file does not name
3 reactions and 2 genes.
The model file names no subsystems; reactions are grouped by the subsystem or pathway that their identifiers have in BiGG, VMH, KEGG or MetaCyc, so a group may be only a fragment of its pathway.

1. Adenylate kinase (d form)
   DAMP + DATP <=> 2 DADP  (cytosol)
   Genes: CLOINNGCF_009876345_17980

2. ADPglucose diphosphatase, EC 3.6.1.13, 3.6.1.21, 3.6.1.9
   ADPglucose + H2O => AMP + D-Glucose 1-phosphate + 2 H+  (cytosol)

3. Nucleoside-diphosphate kinase (ATP dIDP), EC 2.7.4.6
   ATP + DIDP; 2'-deoxyinosine-5'-diphosphate(3-) <=> ADP + DITP(4-)  (cytosol)
   Genes: CLOINNGCF_009876345_02210